One subsystem of filtered-Reactions.tbl (DriesClose/Validation-PaRMMoSaHN), a genome-scale metabolic model of an organism or community that the file does not name: 11 reactions and 6 genes.

1. Acetyl-CoA:acetyl-CoA C-acetyltransferase, EC 2.3.1.16, 2.3.1.9
   2 Acetyl-CoA <-> CoA + Acetoacetyl-CoA  (cytosol)
   Genes: EGBHEG_13825 or EGBHEG_24725

2. (R)-3-Hydroxybutanoyl-CoA:NADP+ oxidoreductase, EC 1.1.1.36
   H+ + NADPH + Acetoacetyl-CoA -> NADP + (R)-3-Hydroxybutanoyl-CoA  (cytosol)
   Genes: EGBHEG_12445 or EGBHEG_18890 or EGBHEG_23375

3. (S)-3-Hydroxybutanoyl-CoA:NADP+ oxidoreductase, EC 1.1.1.157
   2 H+ + NADPH + Acetoacetyl-CoA -> NADP + 3-Hydroxybutanoyl-CoA  (cytosol)
   Genes: EGBHEG_12445 or EGBHEG_18890 or EGBHEG_23375 or EGBHEG_23535

4. 3_Hydroxybutyryl_CoA_reductase, EC 1.1.1.36
   NAD + M_3_Hydroxybutyryl_CoA <-> 2 H+ + NADH + Acetoacetyl-CoA  (cytosol)
   Genes: EGBHEG_12445 or EGBHEG_18890 or EGBHEG_23375

5. butanoyl-CoA:acetyl-CoA C-butanoyltransferase, EC 2.3.1.9, 2.3.1.16
   Acetyl-CoA + Butyryl-CoA <-> CoA + 3-Oxohexanoyl-CoA  (cytosol)
   Genes: EGBHEG_13825 or EGBHEG_24725

6. (3R)-3-Hydroxyacyl-CoA:NADP+ oxidoreductase, EC 1.1.1.36
   H+ + NADPH + 3-Oxohexanoyl-CoA <-> NADP + (R)-Hydroxyhexanoyl-CoA  (cytosol)
   Genes: EGBHEG_12445 or EGBHEG_18890 or EGBHEG_23375

7. (3R)-3-Hydroxyacyl-CoA:NADP+ oxidoreductase, EC 1.1.1.36
   NADP + (R)-3-Hydroxyacyl-CoA <-> H+ + NADPH + 3-Oxoacyl-CoA  (cytosol)
   Genes: EGBHEG_12445 or EGBHEG_18890 or EGBHEG_23375

8. (3R)-3-Hydroxyacyl-CoA:NADP+ oxidoreductase, EC 1.1.1.36
   H+ + NADPH + 3-Oxodecanoyl-CoA <-> NADP + (R)-Hydroxydecanoyl-CoA  (cytosol)
   Genes: EGBHEG_12445 or EGBHEG_18890 or EGBHEG_23375

9. (R)-Hydroxyacyl-CoA:NADP oxidoreductase, EC 1.1.1.36
   H+ + NADPH + 3-Oxododecanoyl-CoA <-> NADP + (R)-3-Hydroxydodecanoyl-CoA  (cytosol)
   Genes: EGBHEG_12445 or EGBHEG_18890 or EGBHEG_23375

10. (3R)-3-Hydroxyacyl-CoA:NADP+ oxidoreductase, EC 1.1.1.36
   H+ + NADPH + 3-Oxotetradecanoyl-CoA <-> NADP + (R)-3-hydroxytetradecanoyl-coa  (cytosol)
   Genes: EGBHEG_12445 or EGBHEG_18890 or EGBHEG_23375

11. (3R)-3-Hydroxyacyl-CoA:NADP+ oxidoreductase, EC 1.1.1.36
   H+ + NADPH + 3-Oxooctanoyl-CoA <-> NADP + (R)-Hydroxyoctanoyl-CoA  (cytosol)
   Genes: EGBHEG_12445 or EGBHEG_18890 or EGBHEG_23375

Genes: EGBHEG_13825, EGBHEG_24725, EGBHEG_12445, EGBHEG_18890, EGBHEG_23375, EGBHEG_23535

Subsystem: polyhydroxybutanoate biosynthesis